One subsystem of GCF_964247825.1 (pascalaldo/bigg_models_data), a genome-scale metabolic model of an organism or community that the file does not name: 3 reactions and 3 genes.
The model file names no subsystems; reactions are grouped by the subsystem or pathway that their identifiers have in BiGG, VMH, KEGG or MetaCyc, so a group may be only a fragment of its pathway.

- Oxidized ferredoxin + Hydrogen -> Reduced ferredoxin + 2 H+ in the cytosol. FNRR3, encoded by CLOINNGCF_964247825_06695 or CLOINNGCF_964247825_10355.
- 4.5 H+ [cytosol] + Nicotinamide adenine dinucleotide - reduced [cytosol] + Ubiquinone-8 [cytosol] -> 3.5 H+ [extracellular space] + Nicotinamide adenine dinucleotide [cytosol] + Ubiquinol-8 [cytosol]. NADH dehydrogenase (ubiquinone-8 & 3.5 protons) (EC 1.6.5.3), encoded by CLOINNGCF_964247825_13425.
- H+ + Nicotinamide adenine dinucleotide phosphate - reduced + Succinyl-CoA <-> Coenzyme A + Nicotinamide adenine dinucleotide phosphate + Succinic semialdehyde in the cytosol. Succinyl-coA reductase (NADPH) (EC 1.2.1.76), no gene assigned.

Genes: CLOINNGCF_964247825_06695, CLOINNGCF_964247825_10355, CLOINNGCF_964247825_13425

Subsystem: Oxidoreduction of electron transfer metabolites